Alanine, aspartate and glutamate metabolism in an organism or community that the file does not name
Subsystem of Automatically generated from KEGG database (eljungqvist/eciGEL), a genome-scale metabolic model of an organism or community that the file does not name. It holds 24 reactions and 29 genes.

reaction | equation | compartment | EC | gene rule | PMID
2-oxoglutaramate amidohydrolase | H2O + 2-Oxoglutaramate -> Ammonia + 2-Oxoglutarate + H+ | cytosol | 3.5.1.3, 3.5.1.111 | IB49_15035 | -
L-glutamate:NADP+ oxidoreductase (transaminating) | NADPH + 2-Oxoglutarate + L-Glutamine + H+ -> NADP+ + 2 L-Glutamate | cytosol | 1.4.1.13 | IB49_17540 | -
L-glutamate:NADP+ oxidoreductase (deaminating) | H2O + NADP+ + L-Glutamate <-> NADPH + Ammonia + 2-Oxoglutarate + 2 H+ | cytosol | 1.4.1.3, 1.4.1.4, 1.4.1.13 | IB49_02960 or IB49_17540 | -
L-Aspartate:2-oxoglutarate aminotransferase | 2-Oxoglutarate + L-Aspartate <-> L-Glutamate + Oxaloacetate | cytosol | 2.6.1.1 | IB49_02630 or IB49_06635 | -
L-Glutamate:ammonia ligase (ADP-forming) | ATP + Ammonia + L-Glutamate -> ADP + Orthophosphate + L-Glutamine | cytosol | 6.3.1.2 | IB49_16875 or IB49_00155 | -
L-glutamine amidohydrolase | H2O + L-Glutamine -> Ammonia + L-Glutamate + H+ | cytosol | 1.4.1.13, 1.4.1.14, 1.4.7.1, 3.5.1.2 | IB49_02950 or IB49_02335 or IB49_16005 or IB49_16000 or IB49_11725 or IB49_14300 | -
4-aminobutanoate:2-oxoglutarate aminotransferase | 2-Oxoglutarate + 4-Aminobutanoate <-> L-Glutamate + Succinate semialdehyde | cytosol | 2.6.1.19 | IB49_11235 or IB49_17520 | -
succinate-semialdehyde:NADP+ oxidoreductase | H2O + NADP+ + Succinate semialdehyde -> NADPH + Succinate + 2 H+ | cytosol | 1.2.1.16, 1.2.1.79 | IB49_05715 | -
4-aminobutanoate:pyruvate aminotransferase | Pyruvate + 4-Aminobutanoate <-> L-Alanine + Succinate semialdehyde | cytosol | 2.6.1.96 | IB49_17520 | -
L-alanine:NAD+ oxidoreductase (deaminating) | H2O + NAD+ + L-Alanine -> NADH + Ammonia + Pyruvate + 2 H+ | cytosol | 1.4.1.1 | IB49_05645 or IB49_14860 | -
HCO3-:L-glutamine amido-ligase (ADP-forming, carbamate-phosphorylating) | H2O + 2 ATP + L-Glutamine + HCO3- -> 2 ADP + Orthophosphate + L-Glutamate + 2 H+ + Carbamoyl phosphate | cytosol | 6.3.5.5 | IB49_16005 or IB49_16000 or IB49_14300 | -
carbamoyl-phosphate:L-aspartate carbamoyltransferase | L-Aspartate + Carbamoyl phosphate -> Orthophosphate + H+ + N-Carbamoyl-L-aspartate | cytosol | 2.1.3.2 | IB49_15990 or IB49_16005 | -
L-aspartate:L-glutamine amido-ligase (AMP-forming) | H2O + ATP + L-Aspartate + L-Glutamine -> Diphosphate + AMP + L-Glutamate + H+ + L-Asparagine | cytosol | 6.3.5.4 | IB49_14815 | -
L-asparagine amidohydrolase | H2O + L-Asparagine -> Ammonia + L-Aspartate + H+ | cytosol | 3.5.1.1, 3.5.1.38, 3.5.5.4 | IB49_02950 | -
L-Aspartic acid:oxygen oxidoreductase (deaminating) | H2O + Oxygen + L-Aspartate -> Ammonia + Hydrogen peroxide + Oxaloacetate + H+ | cytosol | 1.4.3.2, 1.4.3.16 | IB49_04865 | -
L-aspartate ammonia-lyase (fumarate-forming) | L-Aspartate -> Ammonia + H+ + Fumarate | cytosol | 4.3.1.1 | IB49_11610 | -
N6-(1,2-dicarboxyethyl)AMP AMP-lyase (fumarate-forming) | N6-(1,2-Dicarboxyethyl)-AMP <-> AMP + Fumarate | cytosol | 4.3.2.2 | IB49_11710 | -
2-(Nomega-L-arginino)succinate arginine-lyase (fumarate-forming) | N-(L-Arginino)succinate <-> L-Arginine + Fumarate | cytosol | 4.3.2.1 | IB49_05665 | -
IMP:L-aspartate ligase (GDP-forming) | GTP + L-Aspartate + IMP -> Orthophosphate + GDP + 2 H+ + N6-(1,2-Dicarboxyethyl)-AMP | cytosol | 6.3.4.4 | IB49_10010 | -
L-Citrulline:L-aspartate ligase (AMP-forming) | ATP + L-Aspartate + L-Citrulline -> Diphosphate + AMP + H+ + N-(L-Arginino)succinate | cytosol | 6.3.4.5 | IB49_05670 | -
L-glutamine:D-fructose-6-phosphate isomerase (deaminating); | L-Glutamine + D-Fructose 6-phosphate -> L-Glutamate + H+ + D-Glucosamine 6-phosphate | cytosol | 2.6.1.16 | IB49_11120 | -
5-phosphoribosylamine:diphosphate phospho-alpha-D-ribosyltransferase (glutamate-amidating) | H2O + L-Glutamine + 5-Phospho-alpha-D-ribose 1-diphosphate -> Diphosphate + L-Glutamate + 5-Phosphoribosylamine | cytosol | 2.4.2.14 | IB49_11735 | -
2-oxosuccinamate amidohydrolase | H2O + 2-Oxosuccinamate -> Ammonia + Oxaloacetate + H+ | cytosol | 3.5.1.3 | IB49_15035 | -
(S)-1-pyrroline-5-carboxylate:NADP+ oxidoreductase | 2 H2O + NADP+ + (S)-1-Pyrroline-5-carboxylate -> NADPH + L-Glutamate + H+ | cytosol | 1.2.1.88 | IB49_11230 | -